L-leucine biosynthesis in an organism or community that the file does not name
Subsystem of Bacteria_sp_5 (MetabioinfomicsLab/Sanguineti_2025_code), a genome-scale metabolic model of an organism or community that the file does not name. It holds 3 reactions and 1 gene.

1. (2R,3S)-3-methylmalate:NAD+ oxidoreductase, EC 1.1.1.85
   NAD + D-erythro-3-Methylmalate => CO2 + NADH + 2-Oxobutyrate  (cytosol)
   Genes: mca_mca_bin_89263_contig_47226_948_1

2. 3-Isopropylmalate:NAD+ oxidoreductase, EC 1.1.1.85
   NAD + 3-Isopropylmalate <=> H+ + NADH + 2-isopropyl-3-oxosuccinate  (cytosol)
   Genes: mca_mca_bin_89263_contig_47226_948_1

3. 3-isopropylmalate dehydrogenase, EC 1.1.1.85
   NAD + 3-Isopropylmalate => CO2 + NADH + 4MOP  (cytosol)
   Genes: mca_mca_bin_89263_contig_47226_948_1